Pyrimidine catabolism in Streptococcus mutans NN2025
Subsystem of AGORA2 Streptococcus mutans NN2025, a genome-scale metabolic model of Streptococcus mutans NN2025, version 2.01. It holds 15 reactions and 15 genes.

1. dCMP deaminase irreversible
   dCMP + H2O + H+ → dUMP + Ammonium  (cytosol)
   Genes: SMUNN2025_RS01535

2. 5-Nucleotidase (dUMP), EC 3.1.3.5, 3.1.3.89
   dUMP + H2O → Deoxyuridine + phosphate  (cytosol)
   Genes: SMUNN2025_RS04365

3. dCTP aminohydrolase (dUMP-forming)
   dCTP + 2 H2O → dUMP + Ammonium + Diphosphate  (cytosol)
   Genes: WP_002264513.1 or SMUNN2025_RS04765

4. NAD dependent dihydoorotic acid dehydrogenase
   (S)-dihydroorotate + NAD+ → H+ + NADH + Orotate  (cytosol)
   Genes: 511691.3.819_10.peg or 511691.3.820_11.peg

5. DUTP Diphosphatase, EC 3.6.1.-, 3.6.1.23, 3.6.1.9
   dUTP + H2O → dUMP + H+ + Diphosphate  (cytosol)
   Genes: (I6L88_RS07410 or SMUNN2025_RS08335) or (WP_002283000.1 or SMUNN2025_RS08750)

6. 5-Nucleotidase (UMP), EC 3.1.3.5
   H2O + UMP → phosphate + Uridine  (cytosol)
   Genes: SMUNN2025_RS04365

7. Pyrimidine-Nucleoside Phosphorylase (Uracil), EC 2.4.2.2, 2.4.2.3
   phosphate + Uridine ⇌ alpha-D-Ribose 1-phosphate + uracil  (cytosol)
   Genes: SMUNN2025_RS04755 or WP_002277835.1

8. pyrimidine nucleoside phosphorylase cytosine, EC 2.4.2.2
   cytosine + alpha-D-Ribose 1-phosphate ⇌ Cytidine + phosphate  (cytosol)
   Genes: WP_002277835.1 or SMUNN2025_RS04755

9. Cytidine Deaminase, EC 3.5.4.5
   Cytidine + H2O + H+ → Ammonium + Uridine  (cytosol)
   Genes: (WP_002264513.1 or SMUNN2025_RS04765) or SMUNN2025_RS07200

10. 5-Nucleotidase (dCMP), EC 3.1.3.5, 3.1.3.89
   dCMP + H2O → Deoxycytidine + phosphate  (cytosol)
   Genes: SMUNN2025_RS04365

11. Deoxycytidine Deaminase, EC 3.5.4.5
   Deoxycytidine + H2O + H+ → Deoxyuridine + Ammonium  (cytosol)
   Genes: (WP_002264513.1 or SMUNN2025_RS04765) or SMUNN2025_RS07200

12. 5-Nucleotidase (CMP), EC 3.1.3.5, 3.1.3.91
   CMP + H2O → Cytidine + phosphate  (cytosol)
   Genes: SMUNN2025_RS04365

13. 5-Nucleotidase (dTMP), EC 3.1.3.35, 3.1.3.5, 3.1.3.89
   dTMP + H2O → phosphate + Thymidine  (cytosol)
   Genes: SMUNN2025_RS04365

14. 5, 6-Dihydrouracil:NAD+ Oxidoreductase, EC 1.3.1.1
   5,6-dihydrouracil + NAD+ → H+ + NADH + uracil  (cytosol)
   Genes: SMUNN2025_RS06310 or WP_002271132.1

15. 5, 6-Dihydrothymine:NAD+ Oxidoreductase, EC 1.3.1.1
   H+ + NADH + Thymine → 5,6-dihydrothymine + NAD+  (cytosol)
   Genes: SMUNN2025_RS06310 or WP_002271132.1

Genes: WP_002264513.1, SMUNN2025_RS04765, SMUNN2025_RS07200, SMUNN2025_RS01535, 511691.3.819_10.peg, 511691.3.820_11.peg, I6L88_RS07410, SMUNN2025_RS08335, WP_002283000.1, SMUNN2025_RS08750, SMUNN2025_RS04365, WP_002277835.1, SMUNN2025_RS04755, SMUNN2025_RS06310, WP_002271132.1